Cardiolipin Biosynthesis CL(i-16:0/a-17:0/25:0/25:0) (PW578719)

Organism: Bos taurus
Category: Metabolic
Propagated by homology from PW375048

Summary
Cardiolipin (CL) is an important component of the inner mitochondrial membrane where it constitutes about 20% of the total lipid composition. It is essential for the optimal function of numerous enzymes that are involved in mitochondrial energy metabolism (Wikipedia). Cardiolipin biosynthesis occurs mainly in the mitochondria, but there also exists an alternative synthesis route for CDP-diacylglycerol that takes place in the endoplasmic reticulum. This second route may supplement this pathway. All membrane-localized enzymes are coloured dark green in the image. First, dihydroxyacetone phosphate (or glycerone phosphate) from glycolysis is used by the cytosolic enzyme glycerol-3-phosphate dehydrogenase [NAD(+)] to synthesize sn-glycerol 3-phosphate. Second, the mitochondrial outer membrane enzyme glycerol-3-phosphate acyltransferase esterifies an acyl-group to the sn-1 position of sn-glycerol 3-phosphate to form 1-acyl-sn-glycerol 3-phosphate (lysophosphatidic acid or LPA). Third, the enzyme 1-acyl-sn-glycerol-3-phosphate acyltransferase converts LPA into phosphatidic acid (PA or 1,2-diacyl-sn-glycerol 3-phosphate) by esterifying an acyl-group to the sn-2 position of the glycerol backbone. PA is then transferred to the inner mitochondrial membrane to continue cardiolipin synthesis. Fourth, magnesium-dependent phosphatidate cytidylyltransferase catalyzes the conversion of PA into CDP-diacylglycerol. Fifth, CDP-diacylglycerol--glycerol-3-phosphate 3-phosphatidyltransferase synthesizes phosphatidylglycerophosphate (PGP). Sixth, phosphatidylglycerophosphatase and protein-tyrosine phosphatase dephosphorylates PGP to form phosphatidylglycerol (PG). Last, cardiolipin synthase catalyzes the synthesis of cardiolipin by transferring a phosphatidyl group from a second CDP-diacylglycerol to PG. It requires a divalent metal cation cofactor.

Reactions among these elements
1. Dihydroxyacetone phosphate + NADH => Glycerol 3-phosphate + NAD; catalyst: Glycerol-3-phosphate dehydrogenase [NAD(+)], cytoplasmic (GPD1)

Proteins
Glycerol-3-phosphate dehydrogenase [NAD(+)], cytoplasmic (GPD1, Q5EA88); Glycerol-3-phosphate dehydrogenase [NAD(+)], cytoplasmic (GPD1, Q2HJE6); Phosphatidate cytidylyltransferase 2 (CDS2, A0JNC1); CDP-diacylglycerol--glycerol-3-phosphate 3-phosphatidyltransferase, mitochondrial (PGS1, Q2KJ28); Glycerol-3-phosphate acyltransferase; 1-Acyl-sn-glycerol-3-phosphate acyltransferase epsilon; Phosphatidylglycerophosphatase and protein-tyrosine phosphatase 1; Cardiolipin synthase

Genes in the diagram
GPAM, AGPAT4, PTPMT1, CRLS1

Metabolites
Anteisoheptadecanoyl-CoA; CDP-DG(25:0/25:0); CDP-DG(i-16:0/a-17:0); Coenzyme A; Cytidine monophosphate; Cytidine triphosphate; Dihydroxyacetone phosphate; Glycerol 3-phosphate; Hydrogen Ion; Isohexadecanoyl-CoA; NAD; NADH; PG(16:0/16:0); Phosphate; Pyrophosphate; Water